Pichia stipitis (ModelSEED/ModelSEEDDatabase), a genome-scale metabolic model of Scheffersomyces stipitis: subsystems with one or two reactions

Flavonoid biosynthesis
- 2-Oxoglutarate + Oxygen + Naringenin → CO2 + Succinate + Dihydrokaempferol in the c. flavanone,2-oxoglutarate:oxygen oxidoreductase (3-hydroxylating), no gene assigned.
- H+ + NADPH + Dihydrokaempferol → NADP+ + cis-3,4-Leucopelargonidin in the c. cis-3,4-leucopelargonidin:NADP+ 4-oxidoreductase, no gene assigned.

Ascorbate and aldarate metabolism
- 4 H+ + Oxygen + 4 Fe2+ → 2 H2O + 4 Fe3+ in the c. L-ascorbate:oxygen oxidoreductase, no gene assigned.

Nitrogen metabolism
- NADH + H+ + 2 Oxygen + 2 Nitric oxide ⇌ NAD+ + 2 Nitrate in the c. nitric oxide, NAD(P)H2:oxygen oxidoreductase, no gene assigned.
- 2 H+ + 2-Oxoglutarate + L-Glutamine + 2 Reduced ferredoxin → 2 L-Glutamate + 2 Oxidized ferredoxin in the c. L-glutamate:ferredoxin oxidoreductase (transaminating), no gene assigned.

alpha-Linolenic acid metabolism
- 2 NADPH + Oxygen + (9Z,12Z,15Z)-Octadecatrienoic acid → 2 H2O + NADP+ + (6Z,9Z,12Z,15Z)-Octadecatetraenoic acid in the c. Oxidoreductases, no gene assigned.

Synthesis of unsaturated fatty acids
- Oxygen + (9Z,12Z,15Z)-Octadecatrienoic acid → 2 H2O + Stearidonic acid in the c. Oxidoreductases, no gene assigned.

Steroid hormone biosynthesis
- NAD+ + 3-Oxo-5alpha-steroid ⇌ NADH + 3-Oxo-delta4-steroid + Reduced acceptor in the c. 3-Oxo-5alpha-steroid:(acceptor) delta4-oxidoreductase, no gene assigned.

Tropane, piperidine and pyridine alkaloid biosynthesis
- H2O + Oxygen + Cadaverine → H2O2 + NH3 + 5-Aminopentanal in the c. primary-amine oxidase, no gene assigned.

general reaction
- Enzyme N6-(dihydrolipoyl)lysine + NAD+ ⇌ H+ + Enzyme N6-(lipoyl)lysine + NADH in the m. protein N6-(dihydrolipoyl)lysine:NAD+ oxidoreductase, no gene assigned.
- UDP-glucose + Sterol ⇌ UDP + Sterol 3-beta-D-glucoside in the c. UDPglucose:sterol 3-O-beta-D-glucosyltransferase, no gene assigned.

Modification in tRNA
- tRNA(Ala) + S-Adenosyl-L-methionine ⇌ S-Adenosyl-L-homocysteine + tRNA containing N2-methylguanine in the m. S-Adenosyl-L-methionine:tRNA guanine N2-methyltransferase, no gene assigned.

Glycan biosynthesis
- Palmitoyl-CoA + G00144 ⇌ CoA + G00145 in the c. Transferases, no gene assigned.

Synthesis and degradation of ketone bodies
- CoA + (S)-3-Hydroxy-3-methylglutaryl-CoA ⇌ H2O + Acetyl-CoA + Acetoacetyl-CoA in the c. acetyl-CoA:acetoacetyl-CoA C-acetyltransferase, no gene assigned.

High-mannose type N-glycan biosynthesis
- H2O + G00011 → D-Mannose + G10694 in the c. alpha 1,2-mannosyloligosaccharide alpha-D-mannohydrolase, no gene assigned.
- GDP-D-mannose + G10694 → GDP + G01813 in the c. initiation-specific alpha-1,6-mannosyltransferase, no gene assigned.

Ether lipid metabolism
- O-1-Alk-1-enyl-2-acyl-sn-glycero-3-phosphoethanolamine + Choline ⇌ Plasmenylcholine + Ethanolamine in the c. Transferring nitrogenous groups, no gene assigned.
- H2O + 1-(1-Alkenyl)-sn-glycero-3-phosphoethanolamine → 1-(1-Alkenyl)-sn-glycerol + Ethanolamine phosphate in the c. Hydrolases, no gene assigned.

Other glycan degradation
- H2O + G00309 ⇌ D-Mannose + G00319 in the c. alpha-mannosidase, no gene assigned.

Arachidonic acid metabolism
- H2O + Leukotriene A4 → Leukotriene B4 in the c. (7E,9E,11Z,14Z)-(5S,6S)-5,6-Epoxyicosa-7,9,11,14-tetraenoate hydrolase, no gene assigned.

tRNA Processing
- tRNA ⇌ tRNAP in the m. tRNA-uridine uracilmutase, no gene assigned.

Butanoate metabolism
- CoA + ATP + Acetoacetate ⇌ Diphosphate + AMP + Acetoacetyl-CoA in the m. Acetoacetate:CoA ligase (AMP-forming), no gene assigned.

Transport reaction
- D-Mannose [e] → D-Mannose [c]. PlasmaMembraneTransportReaction, no gene assigned.

Biomass
- 39.92 ATP + 39.92 H2O + 1.798 1,3-beta-D-Glucan + 0.0102 alpha,alpha-Trehalose + 0.178 Glycogen + 0.078 AMP + 0.496 L-Alanine + 0.447 L-Glutamate + 0.1 L-Aspartate + 0.1783 L-Arginine + 0.0719 L-Asparagine + 0.447 L-Glutamine + 0.0258 L-Ornithine + 0.141 L-Proline + 0.2 L-Lysine + 0.186 Glycine + 0.166 L-Valine + 0.0799 L-Leucine + 0.138 L-Isoleucine + 0.0315 L-Phenylalanine + 0.033 L-Tyrosine + 0.1359 L-Serine + 0.0483 L-Tryptophan + 0.128 L-Threonine + 0.0415 L-Cysteine + 0.1577 L-Methionine + 0.05469 GMP + 0.0063 dGMP + 0.009 dAMP + 0.0781 UMP + 0.0545 CMP + 0.0063 dCMP + 0.009 dTMP + 0.0179 (9Z,12Z,15Z)-Octadecatrienoic acid + 0.143 L-Histidine + 0.0119 Hexadecanoic acid + 0.0029 Octadecanoic acid + 0.0043 (9Z)-Hexadecenoic acid + 0.0199 (9Z)-Octadecenoic acid + 0.0218 (9Z,12Z)-Octadecadienoic acid + 0.001 1,2-Diacyl-sn-glycerol 3-phosphate + 0.001 Phosphatidylserine + 0.002 Cardiolipin + 0.064 Phosphatidylethanolamine + 0.116 Phosphatidylcholine + 0.003 1-Phosphatidyl-D-myo-inositol + 0.002 Zymosterol + 0.0388 Ergosterol + 0.0007 Episterol + 0.0007 Fecosterol + 0.0002 Lanosterol → 39.92 ADP + 39.92 Orthophosphate + Biomass in the c. Biomass formation, no gene assigned.

Peroxisomal Transport
- H2O [p] ⇌ H2O [c]. H2O peroxisomal transport, no gene assigned.
- Citrate [c] ⇌ Citrate [p]. Citrate peroxisomal transport, no gene assigned.